Pathway: Phenylalanine, tyrosine and tryptophan biosynthesis - Arthrobacter alpinus R3.8
KEGG pathway aaq00400
Organism: Arthrobacter alpinus R3.8 (Prokaryotes > Bacteria > Actinomycetota > Arthrobacter)
Derived from the reference map by orthology, which does not show that the pathway is active here.
Class: Metabolism > Amino acid metabolism

[Shikimate pathway, phosphoenolpyruvate + erythrose-4P => chorismate (module M00022, complete in this genome)]
1. Phosphoenolpyruvate + D-Erythrose 4-phosphate => 2-Dehydro-3-deoxy-D-arabino-heptonate 7-phosphate. Phosphoenolpyruvate + D-Erythrose 4-phosphate + H2O <=> 2-Dehydro-3-deoxy-D-arabino-heptonate 7-phosphate + Orthophosphate (R01826, EC 2.5.1.54). Catalysed by 3-deoxy-7-phosphoheptulonate synthase: AOC05_04610, AOC05_13910.
2. 2-Dehydro-3-deoxy-D-arabino-heptonate 7-phosphate => 3-Dehydroquinate. 2-Dehydro-3-deoxy-D-arabino-heptonate 7-phosphate <=> 3-Dehydroquinate + Orthophosphate (R03083, EC 4.2.3.4). Catalysed by 3-dehydroquinate synthase: AOC05_07545.
3. 3-Dehydroquinate <=> 3-Dehydroshikimate. 3-Dehydroquinate <=> 3-Dehydroshikimate + H2O (R03084, EC 4.2.1.10). Catalysed by 3-dehydroquinate dehydratase II: AOC05_14120.
4. 3-Dehydroshikimate <=> Shikimate. Reaction R02413. No gene is listed for this step.
5. Shikimate => Shikimate 3-phosphate. ATP + Shikimate <=> ADP + Shikimate 3-phosphate (R02412, EC 2.7.1.71). Catalysed by shikimate kinase: AOC05_07550.
6. Shikimate 3-phosphate <=> 5-O-(1-Carboxyvinyl)-3-phosphoshikimate. Phosphoenolpyruvate + Shikimate 3-phosphate <=> Orthophosphate + 5-O-(1-Carboxyvinyl)-3-phosphoshikimate (R03460, EC 2.5.1.19). Catalysed by 3-phosphoshikimate 1-carboxyvinyltransferase: AOC05_10505.
7. 5-O-(1-Carboxyvinyl)-3-phosphoshikimate => Chorismate. 5-O-(1-Carboxyvinyl)-3-phosphoshikimate <=> Chorismate + Orthophosphate (R01714, EC 4.2.3.5). Catalysed by chorismate synthase: AOC05_07555.

[Tryptophan biosynthesis, chorismate => tryptophan (module M00023, partly present)]
1. Chorismate => Anthranilate. Chorismate + Ammonia <=> Anthranilate + Pyruvate + H2O (R00985, EC 4.1.3.27). Catalysed by anthranilate synthase component I: AOC05_05550. Alternatively: Chorismate + L-Glutamine <=> Anthranilate + Pyruvate + L-Glutamate (R00986, EC 4.1.3.27). Catalysed by anthranilate synthase component I: AOC05_05550.
2. Anthranilate <=> N-(5-Phospho-D-ribosyl)anthranilate. N-(5-Phospho-D-ribosyl)anthranilate + Diphosphate <=> Anthranilate + 5-Phospho-alpha-D-ribose 1-diphosphate (R01073, EC 2.4.2.18). Catalysed by anthranilate phosphoribosyltransferase: AOC05_07190.
3. N-(5-Phospho-D-ribosyl)anthranilate <=> 1-(2-Carboxyphenylamino)-1-deoxy-D-ribulose 5-phosphate (R03509, EC 5.3.1.24). Catalysed by phosphoribosylanthranilate isomerase: AOC05_12350; phosphoribosyl isomerase A: AOC05_04040.
4. 1-(2-Carboxyphenylamino)-1-deoxy-D-ribulose 5-phosphate <=> Indoleglycerol phosphate. 1-(2-Carboxyphenylamino)-1-deoxy-D-ribulose 5-phosphate <=> Indoleglycerol phosphate + CO2 + H2O (R03508, EC 4.1.1.48). Catalysed by indole-3-glycerol phosphate synthase: AOC05_05565.
5. Indoleglycerol phosphate <=> L-Tryptophan. L-Serine + Indoleglycerol phosphate <=> L-Tryptophan + D-Glyceraldehyde 3-phosphate + H2O (R02722, EC 4.2.1.20). Catalysed by tryptophan synthase alpha chain: AOC05_05575; tryptophan synthase beta chain: AOC05_05570.

[Further reactions]
Prephenate => Phenylpyruvate. Prephenate <=> Phenylpyruvate + H2O + CO2 (R01373, EC 4.2.1.51). Catalysed by prephenate dehydratase: AOC05_16200.
Phenylpyruvate <=> L-Phenylalanine. L-Phenylalanine + 2-Oxoglutarate <=> Phenylpyruvate + L-Glutamate (R00694, EC 2.6.1.1, 2.6.1.9). Catalysed by aspartate aminotransferase: AOC05_12920; histidinol-phosphate aminotransferase: AOC05_14965, AOC05_04025.
Prephenate <=> 3-(4-Hydroxyphenyl)pyruvate. Prephenate + NAD+ <=> 3-(4-Hydroxyphenyl)pyruvate + CO2 + NADH + H+ (R01728, EC 1.3.1.12). Catalysed by prephenate dehydrogenase: AOC05_04480.
3-(4-Hydroxyphenyl)pyruvate <=> L-Tyrosine. L-Tyrosine + 2-Oxoglutarate <=> 3-(4-Hydroxyphenyl)pyruvate + L-Glutamate (R00734, EC 2.6.1.1, 2.6.1.9). Catalysed by aspartate aminotransferase: AOC05_12920; histidinol-phosphate aminotransferase: AOC05_14965, AOC05_04025.
L-Arogenate => L-Phenylalanine. L-Arogenate <=> L-Phenylalanine + H2O + CO2 (R00691, EC 4.2.1.51). Catalysed by prephenate dehydratase: AOC05_16200.
Indoleglycerol phosphate <=> Indole. Indoleglycerol phosphate <=> Indole + D-Glyceraldehyde 3-phosphate (R02340, EC 4.2.1.20). Catalysed by tryptophan synthase alpha chain: AOC05_05575; tryptophan synthase beta chain: AOC05_05570.
Indole => L-Tryptophan. L-Serine + Indole <=> L-Tryptophan + H2O (R00674, EC 4.2.1.20). Catalysed by tryptophan synthase alpha chain: AOC05_05575; tryptophan synthase beta chain: AOC05_05570.

[Modules complete in this genome]
Shikimate pathway, phosphoenolpyruvate + erythrose-4P => chorismate (M00022)
